Muricomes_sp000509105_MODEL (pavan-kumar-s/community_modelling): D-Glutamine and D-glutamate metabolism
Organism: an organism or community that the file does not name
3 reactions and 3 genes.
The model file names no subsystems; reactions are grouped by the subsystem or pathway that their identifiers have in BiGG, VMH, KEGG or MetaCyc, so a group may be only a fragment of its pathway.

reaction | equation | compartment | EC | gene rule | PMID
UDP-N-acetylmuramate:L-alanine ligase (ADP-forming) | ATP + L-Alanine + UDP-MurNAc => ADP + Phosphate + H+ + UDP-N-acetylmuramoyl-L-alanine | cytosol | 6.3.2.8 | Muricomes_sp000509105.CDS.2824 | -
UDP-N-acetylmuramoyl-L-alanine:D-glutamate ligase(ADP-forming) | ATP + D-Glutamate + UDP-N-acetylmuramoyl-L-alanine => ADP + Phosphate + H+ + UDP-N-acetylmuramoyl-L-alanyl-D-glutamate | cytosol | 6.3.2.9 | Muricomes_sp000509105.CDS.1928 | -
glutamate racemase | L-Glutamate <=> D-Glutamate | cytosol | 5.1.1.3 | Muricomes_sp000509105.CDS.529 | -

Genes: Muricomes_sp000509105.CDS.2824, Muricomes_sp000509105.CDS.1928, Muricomes_sp000509105.CDS.529